AGORA2 Bacillus cereus biovar anthracis str CI: Vitamin B2 metabolism
Organism: Bacillus cereus biovar anthracis str CI
13 reactions and 24 genes.

1. 3,4-Dihydroxy-2-butanone-4-phosphate synthase, EC 4.1.99.12
   D-ribulose 5-phosphate(2-) -> 3,4-dihydroxy-2-butanone 4-phosphate + Formate + H+  (cytosol)
   Genes: 637380.6.4460_6.peg

2. riboflavin synthase, EC 2.5.1.9
   4-(1-D-Ribitylamino)-5-aminouracil + 3,4-dihydroxy-2-butanone 4-phosphate -> 6,7-Dimethyl-8-(1-D-ribityl)lumazine + 2 H2O + phosphate  (cytosol)
   Genes: 637380.6.4461_8.peg

3. riboflavin synthase, EC 2.5.1.9
   2 6,7-Dimethyl-8-(1-D-ribityl)lumazine -> 4-(1-D-Ribitylamino)-5-aminouracil + Riboflavin  (cytosol)
   Genes: 637380.6.4459_10.peg

4. Riboflavin Kinase, EC 2.7.1.26
   ATP + Riboflavin -> ADP + FMN + H+  (cytosol)
   Genes: 637380.6.4134_19_17.peg

5. FMN Adenylyltransferase, EC 2.7.7.2
   ATP + FMN + H+ -> FAD + Diphosphate  (cytosol)
   Genes: 637380.6.4134_19_17.peg

6. diaminohydroxyphosphoribosylaminopryrimidine deaminase (25drapp), EC 3.5.4.26
   2,5-Diamino-6-(ribosylamino)-4-(3H)-pyrimidinone 5-phosphate + H2O + H+ -> 5-Amino-6-(5-phosphoribosylamino)uracil + Ammonium  (cytosol)
   Genes: 637380.6."3696_2_5.peg or 637380.6.4457_2_5.peg or 637380.6.4458_2_5".peg

7. 5-amino-6-(5-phosphoribosylamino)uracil reductase, EC 1.1.1.193
   5-Amino-6-(5-phosphoribosylamino)uracil + H+ + NADPH -> 5-Amino-6-(5-phosphoribitylamino)uracil + NADP+  (cytosol)
   Genes: 637380.6."3696_2_5.peg or 637380.6.4457_2_5.peg or 637380.6.4458_2_5".peg

8. pyrimidine phosphatase, EC 3.1.3.-
   5-Amino-6-(5-phosphoribitylamino)uracil + H2O -> 4-(1-D-Ribitylamino)-5-aminouracil + phosphate  (cytosol)
   Genes: 637380.6.1461.peg

9. Ferroxidase, EC 1.16.3.1
   4 Fe2+ + 4 H+ + O2 -> 4 Fe3+ + 2 H2O  (cytosol)
   Genes: BACI_RS25165 or BACI_RS09925

10. GTP cyclohydrolase II, EC 3.5.4.25
   GTP + 3 H2O -> 2,5-Diamino-6-hydroxy-4-(5-phosphoribosylamino)-pyrimidine + Formate + 2 H+ + Diphosphate  (cytosol)
   Genes: 637380.6."3697.peg or 637380.6.4460_6".peg

11. diaminohydroxyphosphoribosylaminopyrimidine deaminase, EC 3.5.4.26
   2,5-Diamino-6-hydroxy-4-(5-phosphoribosylamino)-pyrimidine + H2O + H+ -> 5-Amino-6-(5-phosphoribosylamino)uracil + Ammonium  (cytosol)
   Genes: BACI_RS16645 and BACI_RS16645

12. GTP diphosphokinase, EC 2.7.6.5
   ATP + GTP -> AMP + Guanosine 3-diphosphate 5-triphosphate + H+  (cytosol)
   Genes: BACI_RS21845 or (WP_000005707.1 or WP_000456225.1 or BACI_RS28100 or WP_001262806.1 or BACI_RS06245 or BACI_RS21540 or BACI_RS11980 or WP_001081482.1)

13. 5-Nucleotidase (dTMP), EC 3.1.3.35, 3.1.3.5, 3.1.3.89
   H2O + NMN -> phosphate + N-Ribosylnicotinamide  (cytosol)
   Genes: BACI_RS15445 or BACI_RS20230

Genes: 637380.6."3696_2_5.peg, 637380.6.4457_2_5.peg, 637380.6.4458_2_5".peg, 637380.6.4460_6.peg, BACI_RS16645, BACI_RS25165, BACI_RS09925, 637380.6.4134_19_17.peg, 637380.6."3697.peg, 637380.6.4460_6".peg, BACI_RS21845, WP_000005707.1, WP_000456225.1, BACI_RS28100, WP_001262806.1, BACI_RS06245, BACI_RS21540, BACI_RS11980, WP_001081482.1, BACI_RS15445, BACI_RS20230, 637380.6.1461.peg, 637380.6.4461_8.peg, 637380.6.4459_10.peg